One subsystem of Path2Models BMID000000141673, a genome-scale metabolic model of Brucella abortus A13334: 1 reaction and 6 genes.
The model assigns no subsystems; reactions are grouped by the KEGG pathway of their KEGG reaction, so a group may be only a fragment of its pathway. Arrows are two-way because the pipeline did not curate directions.

1. Urea amidohydrolase, EC 3.5.1.5
   2 H(+) + urea + H2O <=> CO(2) + 2 NH4(+)  (intracellular)
   Genes: BAA13334_I01804 or BAA13334_I01805 or BAA13334_I01807 or BAA13334_I03495 or BAA13334_I03496 or BAA13334_I03499
   KEGG R00131

Subsystem: Atrazine degradation